S36_minglc_871_04-11-2021 (andreas-wagner-uzh/community-assembly-2022): Aminobenzoate degradation
Organism: an organism or community that the file does not name
5 reactions.
The model file names no subsystems; reactions are grouped by the subsystem or pathway that their identifiers have in BiGG, VMH, KEGG or MetaCyc, so a group may be only a fragment of its pathway.

1. Anthranilate,NADH:oxygen oxidoreductase (1,2-hydroxylating,
   NADH + O2 + H+ + anth => NAD + CO2 + NH3 + Catechol  (cytosol)

2. rxn07479
   fmn + (S)-Mandelate => fmnh2 + Benzoylformate  (cytosol)

3. rxn04667
   H2O + p-Aminophenol => NH3 + 2 H+ + Chinone  (cytosol)

4. rxn03865
   2 H+ + Anthranilyl-CoA => NH3 + Benzoyl-CoA  (cytosol)

5. 4-Hydroxybenzoate carboxy-lyase
   CO2 + Phenol => 4hbz  (cytosol)